One subsystem of AGORA2 Campylobacter subantarcticus LMG 24374, a genome-scale metabolic model of Campylobacter subantarcticus LMG 24374, version 2.01: 46 reactions and 20 genes.

1. Adenylate Kinase, EC 2.7.4.3
   AMP + ATP ⇌ 2 ADP  (cytosol)
   Genes: CSUB8521_RS03435
   Rhea 12976; KEGG R00127; MetaNetX MNXR95450

2. adenylate kinase (Inorganic triphosphate), EC 2.7.4.3
   AMP + triphosphate(5-) ⇌ ADP + Diphosphate  (cytosol)
   Genes: CSUB8521_RS03435
   MetaNetX MNXR480

3. Adenylyl-Sulfate Kinase, EC 2.7.1.25
   5-adenylyl sulfate(2-) + ATP → ADP + H+ + Phosphoadenosine phosphosulfate  (cytosol)
   Genes: CSUB8521_RS01715
   Rhea 24155; KEGG R00509; MetaNetX MNXR95159

4. Adenylosuccinate Synthase, EC 6.3.4.4
   L-aspartate + GTP + IMP → N6-(1,2-Dicarboxyethyl)-AMP + GDP + 2 H+ + phosphate  (cytosol)
   Genes: CSUB8521_RS01985
   Rhea 15756; KEGG R01135; MetaNetX MNXR95495

5. 3, 5-Bisphosphate Nucleotidase, EC 3.1.3.7, 3.1.3.97
   H2O + adenosine 3,5-bismonophosphate(4-) → AMP + phosphate  (cytosol)
   Genes: CSUB8521_RS00825
   Rhea 10043; KEGG R00188; MetaNetX MNXR96321

6. Cytidylate Kinase (CMP), EC 2.7.4.14, 2.7.4.25
   ATP + CMP ⇌ ADP + CDP  (cytosol)
   Rhea 11603; KEGG R00512; MetaNetX MNXR97047

7. Nucleoside-Diphosphate Kinase (ATP:CDP), EC 2.7.4.6
   ATP + CDP ⇌ ADP + CTP  (cytosol)
   Genes: CSUB8521_RS07590
   Rhea 25240; KEGG R00570; MetaNetX MNXR101936

8. dCTP deaminase, EC 3.5.4.13
   CTP + H2O + H+ → Ammonium + UTP  (cytosol)
   Genes: CSUB8521_RS07440
   MetaNetX MNXR82167

9. CTP Synthase (NH3), EC 6.3.4.2
   ATP + Ammonium + UTP → ADP + CTP + 2 H+ + phosphate  (cytosol)
   Genes: CSUB8521_RS00050
   Rhea 16600; KEGG R00571; MetaNetX MNXR96944

10. ribonucleoside-triphosphate reductase (CTP), EC 1.17.4.2
   CTP + Reduced thioredoxin → dCTP + H2O + Oxidized thioredoxin  (cytosol)
   Genes: CSUB8521_RS00290
   KEGG R02022; MetaNetX MNXR104076

11. dCTP deaminase, EC 3.5.4.13
   dCTP + H2O + H+ → dUTP + Ammonium  (cytosol)
   Genes: CSUB8521_RS07440
   Rhea 22683; KEGG R02325; MetaNetX MNXR97201

12. Nucleoside-Diphosphate Kinase (ATP:dUDP), EC 2.7.4.6
   ATP + dUDP ⇌ ADP + dUTP  (cytosol)
   Genes: CSUB8521_RS07590
   Rhea 28585; KEGG R02331; MetaNetX MNXR101938

13. Nucleoside-Diphosphate Kinase (ATP:dCDP), EC 2.7.4.6
   ATP + dCDP ⇌ ADP + dCTP  (cytosol)
   Genes: CSUB8521_RS07590
   Rhea 27681; KEGG R02326; MetaNetX MNXR101939

14. Nucleoside-Diphosphate Kinase (ATP:UDP), EC 2.7.4.6
   ATP + UDP ⇌ ADP + UTP  (cytosol)
   Genes: CSUB8521_RS07590
   Rhea 25101; KEGG R00156; MetaNetX MNXR101935

15. ribonucleoside-triphosphate reductase (UTP), EC 1.17.4.2
   Reduced thioredoxin + UTP → dUTP + H2O + Oxidized thioredoxin  (cytosol)
   Genes: CSUB8521_RS00290
   KEGG R02023; MetaNetX MNXR104079

16. Ribonucleoside-Diphosphate Reductase (CDP), EC 1.17.4.1
   CDP + Reduced thioredoxin → dCDP + H2O + Oxidized thioredoxin  (cytosol)
   Genes: CSUB8521_RS08585 or CSUB8521_RS00115
   KEGG R02024; MetaNetX MNXR104064

17. Deoxyguanylate Kinase (dGMP:ATP), EC 2.7.4.12, 2.7.4.13, 2.7.4.8
   ATP + dGMP ⇌ ADP + dGDP  (cytosol)
   Genes: CSUB8521_RS06285
   Rhea 12700; KEGG R02090; MetaNetX MNXR97320

18. Nucleoside-Diphosphate Kinase (ATP:dGDP), EC 2.7.4.6
   ATP + dGDP ⇌ ADP + dGTP  (cytosol)
   Genes: CSUB8521_RS07590
   Rhea 27693; KEGG R01857; MetaNetX MNXR96118

19. Deoxyuridine Phosphorylase, EC 2.4.2.1, 2.4.2.2, 2.4.2.3, 2.4.2.4
   Deoxyuridine + phosphate ⇌ 2-Deoxy-D-ribose 1-phosphate + uracil  (cytosol)
   Genes: CSUB8521_RS00090
   Rhea 22827; KEGG R02484; MetaNetX MNXR97818

20. IMP Dehydrogenase, EC 1.1.1.205
   H2O + IMP + NAD+ → H+ + NADH + Xanthosine 5-phosphate  (cytosol)
   Genes: CSUB8521_RS06675
   Rhea 11711; KEGG R01130; MetaNetX MNXR100830

21. GMP Synthase, EC 6.3.5.2
   ATP + L-glutamine + H2O + Xanthosine 5-phosphate → AMP + L-glutamate + GMP + 2 H+ + Diphosphate  (cytosol)
   Genes: CSUB8521_RS02670 or CSUB8521_RS02670
   Rhea 11683; KEGG R01231; MetaNetX MNXR100384

22. Guanylate Kinase (GMP:ATP), EC 2.7.4.8
   ATP + GMP ⇌ ADP + GDP  (cytosol)
   Genes: CSUB8521_RS06285
   Rhea 20783; KEGG R00332; MetaNetX MNXR100144

23. guanylate kinase (GMPdATP), EC 2.7.4.8
   dATP + GMP ⇌ dADP + GDP  (cytosol)
   Genes: CSUB8521_RS06285
   MetaNetX MNXR69139

24. Nucleoside-Diphosphate Kinase (ATP:dADP), EC 2.7.4.6
   ATP + dADP ⇌ ADP + dATP  (cytosol)
   Genes: CSUB8521_RS07590
   Rhea 27677; KEGG R01137; MetaNetX MNXR101940

25. ATP:AMP Phosphotransferase Ec:2.7.4.11
   ATP + dAMP(2-) ⇌ ADP + dADP  (cytosol)
   Genes: CSUB8521_RS03435
   MetaNetX MNXR68634

26. 5-Nucleotidase (GMP), EC 3.1.3.5
   GMP + H2O → Guanosine + phosphate  (cytosol)
   Genes: CSUB8521_RS07850 or CSUB8521_RS00900
   Rhea 27717; KEGG R01227; MetaNetX MNXR100381

27. 5-Nucleotidase (XMP), EC 3.1.3.5
   H2O + Xanthosine 5-phosphate → phosphate + xanthosine  (cytosol)
   Genes: CSUB8521_RS07850 or CSUB8521_RS00900
   Rhea 28533; KEGG R02719; MetaNetX MNXR102029

28. Purine-Nucleoside Phosphorylase (Xanthosine), EC 2.4.2.-, 2.4.2.1
   phosphate + xanthosine ⇌ alpha-D-Ribose 1-phosphate + Xanthine  (cytosol)
   Genes: CSUB8521_RS00090
   Rhea 27641; KEGG R02297; MetaNetX MNXR103349

29. Purine-Nucleoside Phosphorylase (Adenosine), EC 2.4.2.1
   Adenosine + phosphate ⇌ Adenine + alpha-D-Ribose 1-phosphate  (cytosol)
   Genes: CSUB8521_RS00090
   Rhea 27645; KEGG R01561; MetaNetX MNXR103343

30. Nucleoside-Diphosphate Kinase (ATP:GDP), EC 2.7.4.6
   ATP + GDP ⇌ ADP + GTP  (cytosol)
   Genes: CSUB8521_RS07590
   Rhea 27689; KEGG R00330; MetaNetX MNXR96119

31. Nucleoside-Diphosphate Kinase (ATP:DIDP), EC 2.7.4.6
   ATP + dIDP ⇌ ADP + dITP(4-)  (cytosol)
   Genes: CSUB8521_RS07590
   Rhea 30942; KEGG R03530; MetaNetX MNXR101934

32. Nucleoside-Diphosphate Kinase (ATP:IDP), EC 2.7.4.6
   ATP + IDP(3-) ⇌ ADP + ITP(3-)  (cytosol)
   Genes: CSUB8521_RS07590
   Rhea 30350; KEGG R00722; MetaNetX MNXR101941

33. 5-Nucleotidase (dAMP), EC 3.1.3.5, 3.1.3.89
   dAMP(2-) + H2O → 2-deoxyadenosine + phosphate  (cytosol)
   Genes: CSUB8521_RS07850 or CSUB8521_RS00900
   Rhea 29374; KEGG R02088; MetaNetX MNXR102036

34. 5-Nucleotidase (AMP), EC 3.1.3.5
   AMP + H2O → Adenosine + phosphate  (cytosol)
   Genes: CSUB8521_RS07850 or CSUB8521_RS00900
   Rhea 29378; KEGG R00183; MetaNetX MNXR102037

35. 5-Nucleotidase (dGMP), EC 3.1.3.5, 3.1.3.89
   dGMP + H2O → Deoxyguanosine + phosphate  (cytosol)
   Genes: CSUB8521_RS07850 or CSUB8521_RS00900
   Rhea 29382; KEGG R01968; MetaNetX MNXR102038

36. guanosine-3,5-bis(diphosphate) 3-diphosphatase, EC 3.1.7.2
   H2O + Guanosine 3,5-bis(diphosphate) → GDP + Diphosphate  (cytosol)
   Genes: CSUB8521_RS03265
   MetaNetX MNXR69771

37. Ribonucleoside-Diphosphate Reductase (ADP), EC 1.17.4.1
   ADP + Reduced thioredoxin → dADP + H2O + Oxidized thioredoxin  (cytosol)
   Genes: CSUB8521_RS08585 or CSUB8521_RS00115
   KEGG R02017; MetaNetX MNXR104060

38. Ribonucleoside-Diphosphate Reductase (GDP), EC 1.17.4.1
   GDP + Reduced thioredoxin → dGDP + H2O + Oxidized thioredoxin  (cytosol)
   Genes: CSUB8521_RS08585 or CSUB8521_RS00115 or CSUB8521_RS08020
   KEGG R02019; MetaNetX MNXR104062

39. Ribonucleoside-Diphosphate Reductase (UDP), EC 1.17.4.1
   Reduced thioredoxin + UDP → dUDP + H2O + Oxidized thioredoxin  (cytosol)
   Genes: CSUB8521_RS08585 or CSUB8521_RS00115
   KEGG R02018; MetaNetX MNXR104066

40. ATP:dUMP Phosphotransferase, EC 3.2.1.18
   ATP + dUMP ⇌ ADP + dUDP  (cytosol)
   Genes: CSUB8521_RS03255
   MetaNetX MNXR70065

41. ribonucleoside-triphosphate reductase (ATP), EC 1.17.4.2
   ATP + Reduced thioredoxin → dATP + H2O + Oxidized thioredoxin  (cytosol)
   Genes: CSUB8521_RS00290
   KEGG R02014; MetaNetX MNXR104070

42. ribonucleoside-triphosphate reductase (GTP), EC 1.17.4.2
   GTP + Reduced thioredoxin → dGTP + H2O + Oxidized thioredoxin  (cytosol)
   Genes: CSUB8521_RS00290
   KEGG R02020; MetaNetX MNXR104073

43. Thymidylate Synthase, EC 2.1.1.45
   dUMP + 5,10-Methylenetetrahydrofolate → 7,8-Dihydrofolate + dTMP  (cytosol)
   KEGG R02101; MetaNetX MNXR104889

44. DTMP Kinase, EC 2.7.4.12, 2.7.4.13, 2.7.4.9
   ATP + dTMP → ADP + dTDP  (cytosol)
   Genes: CSUB8521_RS03955
   Rhea 13520; KEGG R02094; MetaNetX MNXR97804

45. Nucleoside-Diphosphate Kinase (ATP:dTDP), EC 2.7.4.6
   ATP + dTDP ⇌ ADP + dTTP  (cytosol)
   Genes: CSUB8521_RS07590
   Rhea 27685; KEGG R02093; MetaNetX MNXR101937

46. UMP Kinase, EC 2.7.4.14, 2.7.4.22, 2.7.4.4
   ATP + UMP ⇌ ADP + UDP  (cytosol)
   Genes: CSUB8521_RS03255
   KEGG R00158; MetaNetX MNXR105118

Genes: CSUB8521_RS03435, CSUB8521_RS01715, CSUB8521_RS01985, CSUB8521_RS00825, CSUB8521_RS00050, CSUB8521_RS07440, CSUB8521_RS06285, CSUB8521_RS03955, CSUB8521_RS00090, CSUB8521_RS02670, CSUB8521_RS06675, CSUB8521_RS07590, CSUB8521_RS07850, CSUB8521_RS00900, CSUB8521_RS03265, CSUB8521_RS08585, CSUB8521_RS00115, CSUB8521_RS08020, CSUB8521_RS00290, CSUB8521_RS03255

Subsystem: Nucleotide interconversion